Taurine and hypotaurine metabolism in Shigella flexneri 2a str. 301
Subsystem of Shigella flexneri 2a str. 301_GCF_000006925.2.seed (wupeng1998/PEAR), a genome-scale metabolic model of Shigella flexneri 2a str. 301. It holds 3 reactions and 4 genes.
The model file names no subsystems; reactions are grouped by the subsystem or pathway that their identifiers have in BiGG, VMH, KEGG or MetaCyc, so a group may be only a fragment of its pathway.

1. ATP:acetate phosphotransferase (rxn00225_c0), EC 2.7.2.1, 2.7.2.15
   ATP + Acetate ⇌ ADP + Acetylphosphate  (cytosol)
   Genes: tdcD or ackA

2. acetyl-CoA:phosphate acetyltransferase (rxn00173_c0), EC 2.3.1.8
   Phosphate + Acetyl-CoA ⇌ CoA + Acetylphosphate  (cytosol)
   Genes: pta

3. Taurine, 2-oxoglutarate:O2 oxidoreductase (sulfite-forming) (rxn03630_c0), EC 1.14.11.17
   O2 + 2-Oxoglutarate + Taurine → CO2 + Succinate + Sulfite + Aminoacetaldehyde  (cytosol)
   Genes: tauD